Aliivibrio_sp_A16_bc60_testmultiplegenomes (TheMEMOLab/SalmonMicrobialGenomeAtlas_SMGA): Alanine and aspartate metabolism
Organism: an organism or community that the file does not name
11 reactions and 15 genes.

1. Alanine glyoxylate aminotransferase (irreversible) (AGTi), EC 2.6.1.44
   L-alanine + glyoxylate -> Glycine + Pyruvate  (cytosol)
   Genes: Aliivibrio_sp._A16_bc60__testmultiplegenomes.RAST.CDS.267

2. Alanine dehydrogenase (EC 1.4.1.1) (ALAD_R)
   L-alanine + H2O + NAD+ <-> H+ + NADH + Ammonium + Pyruvate  (cytosol)
   Genes: Aliivibrio_sp._A16_bc60__testmultiplegenomes.RAST.CDS.1527

3. Alanine Racemase (ALAR), EC 5.1.1.1
   L-alanine <-> D-alanine  (cytosol)
   Genes: Aliivibrio_sp._A16_bc60__testmultiplegenomes.RAST.CDS.900 or Aliivibrio_sp._A16_bc60__testmultiplegenomes.RAST.CDS.2269

4. D-alanine--D-alanine ligase (EC 6.3.2.4) (ALAALA)
   2 D-alanine + ATP -> ADP + D-Alanyl-D-alanine + H+ + phosphate  (cytosol)
   Genes: Aliivibrio_sp._A16_bc60__testmultiplegenomes.RAST.CDS.3704

5. aspartase racemase (ASPR), EC 5.1.1.13
   D-aspartate <-> L-aspartate  (cytosol)
   Genes: Aliivibrio_sp._A16_bc60__testmultiplegenomes.RAST.CDS.2269

6. Argininosuccinate Synthase (ARGSS), EC 6.3.4.5
   L-aspartate + ATP + L-citrulline -> AMP + N(omega)-(L-Arginino)succinate + H+ + Diphosphate  (cytosol)
   Genes: Aliivibrio_sp._A16_bc60__testmultiplegenomes.RAST.CDS.343

7. Argininosuccinate Lyase (ARGSL), EC 4.3.2.1
   N(omega)-(L-Arginino)succinate <-> L-arginine + Fumarate  (cytosol)
   Genes: Aliivibrio_sp._A16_bc60__testmultiplegenomes.RAST.CDS.342 or Aliivibrio_sp._A16_bc60__testmultiplegenomes.RAST.CDS.1193

8. Asparagine Synthase (Glutamine-Hydrolysing) (ASNS1), EC 6.3.5.4
   L-aspartate + ATP + L-glutamine + H2O -> AMP + L-asparagine + L-glutamate + H+ + Diphosphate  (cytosol)
   Genes: Aliivibrio_sp._A16_bc60__testmultiplegenomes.RAST.CDS.1422

9. L-Asparagine Amidohydrolase / Cyanoamino Acid Metabolism / Nitrogen Metabolism Ec:3.5.1.1 Ec:3.5.1.38 (r0127)
   L-asparagine + H2O -> L-aspartate + Ammonium  (cytosol)
   Genes: Aliivibrio_sp._A16_bc60__testmultiplegenomes.RAST.CDS.2419

10. L-aspartase (ASPT), EC 4.3.1.1
   L-aspartate -> Fumarate + Ammonium  (cytosol)
   Genes: Aliivibrio_sp._A16_bc60__testmultiplegenomes.RAST.CDS.394

11. Aspartate Transaminase (ASPTA), EC 2.6.1.1
   2-Oxoglutarate + L-aspartate <-> L-glutamate + Oxaloacetate  (cytosol)
   Genes: Aliivibrio_sp._A16_bc60__testmultiplegenomes.RAST.CDS.3383 or (Aliivibrio_sp._A16_bc60__testmultiplegenomes.RAST.CDS.4226 or Aliivibrio_sp._A16_bc60__testmultiplegenomes.RAST.CDS.2186 or Aliivibrio_sp._A16_bc60__testmultiplegenomes.RAST.CDS.2739)